Fructose and mannose metabolism in Homo sapiens
Subsystem of Generic genome-scale metabolic model of Homo sapiens (QuantitativeBiology/ai-hackathon-humangem), a genome-scale metabolic model of Homo sapiens. It holds 23 reactions and 27 genes.

- ATP + glyceraldehyde => ADP + D-glyceraldehyde 3-phosphate + H+ in the cytosol. ATP:D-glyceraldehyde 3-phosphotransferase (EC 2.7.1.28), no gene assigned. PMID 12125098. Rhea 13941; KEGG R01059; MetaNetX MNXR180474.
- D-glucitol + NAD+ <=> glucose + H+ + NADH in the cytosol. Aldehyde Reductase (EC 1.1.1.21), no gene assigned. PMID 9537432. MetaNetX MNXR146268.
- D-glucitol + NADP+ <=> glucose + H+ + NADPH in the cytosol. D-Glucitol:NADP+ 1-oxidoreductase (EC 1.1.1.21), encoded by AKR1B1. Rhea 59924; KEGG R01787; MetaNetX MNXR198702.
- D-glucitol + NAD+ <=> fructose + H+ + NADH in the cytosol. D-Glucitol:NAD+ 2-oxidoreductase (EC 1.1.1.14), encoded by SORD. Rhea 33031; KEGG R00875; MetaNetX MNXR189856.
- ATP + fructose => ADP + fructose-1-phosphate + H+ in the cytosol. ATP:D-fructose 1-phosphotransferase (EC 2.7.1.3), encoded by KHK. PMID 2996495, 7833921. Rhea 18145; KEGG R00866; MetaNetX MNXR189690.
- DHAP + glyceraldehyde <=> fructose-1-phosphate in the cytosol. D-fructose 1-phosphate D-glyceraldehyde-3-phosphate-lyase (EC 4.1.2.13), encoded by ALDOC or ALDOB or ALDOA. PMID 5114731, 5655259, 6054986. Rhea 30851; KEGG R02568; MetaNetX MNXR191073.
- ATP + fructose => ADP + fructose-3-phosphate + H+ in the cytosol. fructose phosphorylation (EC 2.7.1.-), encoded by FN3K or FGGY.
- ATP + fructose => ADP + fructose-6-phosphate + H+ in the cytosol. ATP:D-fructose 6-phosphotransferase (EC 2.7.1.1), encoded by HKDC1 or HK1 or HK2 or HK3. PMID 16906315, 7061426, 7150652, 8717435. Rhea 16125; KEGG R00760; MetaNetX MNXR151493.
- ATP + fructose-6-phosphate => ADP + fructose-2,6-bisphosphate + H+ in the cytosol. 6-phosphofructo-2-kinase (fructose-6-phosphate) (EC 2.7.1.105), encoded by PFKFB4 or PFKFB2 or PFKFB1 or PFKFB3. PMID 7506254, 7688733. MetaNetX MNXR124534.
- fructose-2,6-bisphosphate + H2O => fructose-6-phosphate + Pi in the cytosol. beta-D-fructose-2,6-bisphosphate 2-phosphohydrolase (EC 3.1.3.46, 3.1.3.11), encoded by TIGAR or PFKFB4 or PFKFB2 or PFKFB1 or PFKFB3. PMID 11245921, 12379646, 15170386, 15581487, 16316985, 2837207. Rhea 17289; KEGG R00763; MetaNetX MNXR130293.
- fructose-6-phosphate <=> mannose-6-phosphate in the cytosol. D-mannose-6-phosphate aldose-ketose-isomerase (EC 5.3.1.8), encoded by MPI. PMID 10571009, 12231825, 15033941, 2085314, 7702210, 8381960. Rhea 12356; KEGG R00772; MetaNetX MNXR191977.
- mannose-6-phosphate => mannose-1-phosphate in the cytosol. D-mannose 6-phosphate 1,6-phosphomutase (EC 5.4.2.8), encoded by PMM1 or PMM2. PMID 10593562, 12889654, 15361947. Rhea 11140; KEGG R01818; MetaNetX MNXR145703.
- ATP + mannose-1-phosphate => ADP + D-mannose-1,6-bisphosphate + H+ in the cytosol. FAM20B glycosaminoglycan xylosylkinase (mannose-1-phosphate) (EC 2.7.1.-), encoded by FAM20B. PMID 10085245. MetaNetX MNXR103514.
- GDP + H+ + mannose-1-phosphate => GDP-mannose + Pi in the cytosol. GDP:D-mannose-1-phosphate guanylyltransferase (EC 2.7.7.22, 2.7.7.13), encoded by GMPPA and GMPPB. PMID 13876695. Rhea 12905; KEGG R00883; MetaNetX MNXR145513.
- GDP-mannose => GDP-4-dehydro-6-deoxy-D-mannose + H2O in the cytosol. GDP-alpha-D-mannose 4,6-hydro-lyase (GDP-4-dehydro-alpha-D-rhamnose-forming) (EC 4.2.1.47), encoded by GMDS. PMID 9893952. Rhea 23820; KEGG R00888; MetaNetX MNXR189638.
- GDP-4-dehydro-6-deoxy-D-mannose + H+ + NADH => GDP-L-fucose + NAD+ in the cytosol. GDP-L-fucose:NADP+ 4-oxidoreductase (3,5-epimerizing) (EC 1.1.1.271), encoded by GFUS. PMID 10410995, 2428310, 9603974. Rhea 18885; KEGG R05692; MetaNetX MNXR146804.
- GDP-4-dehydro-6-deoxy-D-mannose + H+ + NADPH => GDP-L-fucose + NADP+ in the cytosol. GDP-L-fucose:NADP+ 4-oxidoreductase (3,5-epimerizing) (EC 1.1.1.271), encoded by GFUS. Rhea 18885; KEGG R05692; MetaNetX MNXR198693.
- GTP + H+ + mannose-1-phosphate => GDP-mannose + PPi in the cytosol. GTP:alpha-D-mannose-1-phosphate guanylyltransferase (EC 2.7.7.13), encoded by GMPPA and GMPPB. PMID 10025667, 8549746, 9451026. Rhea 15229; KEGG R00885; MetaNetX MNXR145509.
- ATP + D-glucitol => ADP + H+ + sorbitol-3-phosphate in the cytosol. FAM20B glycosaminoglycan xylosylkinase (D-glucitol) (EC 2.7.1.-), encoded by FAM20B. PMID 2211634. MetaNetX MNXR103725.
- 6-deoxy-L-galactose + ATP <=> ADP + H+ + L-fucose-1-phosphate in the cytosol. ATP:6-deoxy-L-galactose 1-phosphotransferase (EC 2.7.1.52), encoded by FCSK. PMID 12056818, 12413479. Rhea 13241; KEGG R03161; MetaNetX MNXR151974.
- GTP + H+ + L-fucose-1-phosphate => GDP-L-fucose + PPi in the cytosol. GTP:beta-L-fucose-1-phosphate guanylyltransferase (EC 2.7.7.30), encoded by FPGT. PMID 5646162, 6251080. Rhea 13549; KEGG R01951; MetaNetX MNXR198189.
- 6-deoxy-L-galactose => L-fuculose in the cytosol. L-fucose aldose-ketose-isomerase (EC 5.3.1.25), no gene assigned. PMID 457669, 5050937. Rhea 17233; KEGG R03163; MetaNetX MNXR115894.
- ATP + mannose => ADP + H+ + mannose-6-phosphate in the cytosol. ATP:D-mannose 6-phosphotransferase (EC 2.7.1.1), encoded by HKDC1 or HK1 or HK2 or HK3. PMID 16906315, 7061426, 7150652, 8717435. Rhea 11028; KEGG R01326; MetaNetX MNXR152967.